Fructose and mannose metabolism in Haemophilus influenzae R2846
Subsystem of AGORA2 Haemophilus influenzae R2846, a genome-scale metabolic model of Haemophilus influenzae R2846, version 2.01. It holds 12 reactions and 11 genes.
Reactions are grouped by the subsystem they have in other AGORA2 strains.

1. L-fucose isomerase (FCI), EC 5.3.1.25
   L-fucose <=> L-fuculose  (cytoplasm)
   Genes: g.545.peg.1550

2. L-fuculokinase (FCLK), EC 2.7.1.51
   ATP + L-fuculose => ADP + L-Fuculose 1-phosphate + proton  (cytoplasm)
   Genes: g.545.peg.1446

3. L-fuculose 1-phosphate aldolase (FCLPA), EC 4.1.2.17
   L-Fuculose 1-phosphate <=> Dihydroxyacetone phosphate + (S)-lactaldehyde  (cytoplasm)
   Genes: g.545.peg.1167

4. D-Fructose 1-Phosphate D-Glyceraldehyde-3-Phosphate-Lyase (FBA2), EC 4.1.2.13
   D-Fructose 1-phosphate <=> Dihydroxyacetone phosphate + D-Glyceraldehyde  (cytoplasm)
   Genes: g.545.peg.1558

5. Triokinase (TRIOK), EC 2.7.1.28
   ATP + D-Glyceraldehyde => ADP + Glyceraldehyde 3-phosphate + proton  (cytoplasm)
   Genes: g.545.peg.1374

6. Fucokinase (FK), EC 2.7.1.52
   ATP + L-fucose => ADP + L-Fucose 1-phosphate + proton  (cytoplasm)
   Genes: g.545.peg.580

7. Hexokinase (D-Mannose:ATP) (HEX4), EC 2.7.1.1, 2.7.1.7
   ATP + D-Mannose => ADP + proton + D-Mannose 6-phosphate  (cytoplasm)

8. Mannose-6-Phosphate Isomerase (MAN6PI), EC 5.3.1.8
   D-Mannose 6-phosphate <=> D-Fructose 6-phosphate  (cytoplasm)
   Genes: g.545.peg.1076

9. Mannose-1-Phosphate Guanylyltransferase (GDP) (MAN1PT2), EC 2.7.7.22
   GDP + proton + D-Mannose 1-phosphate => GDP-alpha-D-mannose(2-) + hydrogenphosphate  (cytoplasm)

10. xylose isomerase (XYLI2), EC 5.3.1.5
   D-glucose <=> D-Fructose  (cytoplasm)
   Genes: g.545.peg.608 or g.545.peg.656

11. Ketohexokinase (KHK), EC 2.7.1.3
   ATP + D-Fructose => ADP + D-Fructose 1-phosphate + proton  (cytoplasm)
   Genes: g.545.peg.788

12. PMANMi
   D-Mannose 1-phosphate => D-Mannose 6-phosphate  (cytoplasm)
   Genes: g.545.peg.610

Genes: g.545.peg.1558, g.545.peg.1550, g.545.peg.1446, g.545.peg.1167, g.545.peg.580, g.545.peg.788, g.545.peg.1076, g.545.peg.1374, g.545.peg.608, g.545.peg.656, g.545.peg.610